L-lysine biosynthesis I in Anaerostipes caccae L1-92
Subsystem of Generated by homology with MetaCyc database (JunGeng/Microbiota-D3), a genome-scale metabolic model of Anaerostipes caccae L1-92. It holds 6 reactions and 8 genes.

reaction | equation | compartment | EC | gene rule | PMID
DIHYDRODIPICSYN-RXN: 4-hydroxy-tetrahydrodipicolinate synthase | L-aspartate 4-semialdehyde + pyruvate -> (2S,4S)-4-hydroxy-2,3,4,5-tetrahydrodipicolinate + H+ + H2O | system | 4.3.3.7 | dapA or WP_039946856.1 | 20503968
RXN-14014: 4-hydroxy-tetrahydrodipicolinate reductase | (2S,4S)-4-hydroxy-2,3,4,5-tetrahydrodipicolinate + NADH-P-OR-NOP + H+ -> (S)-2,3,4,5-tetrahydrodipicolinate + NAD(P)+ + H2O | system | 1.17.1.8 | dapB | 4378965
DIAMINOPIMEPIM-RXN: diaminopimelate epimerase | L,L-diaminopimelate <-> meso-diaminopimelate | system | 5.1.1.7 | dapF | -
DIAMINOPIMDECARB-RXN: diaminopimelate decarboxylase | meso-diaminopimelate + H+ -> CO2 + L-lysine | system | 4.1.1.20 | WP_006567464.1 | -
ASPARTATEKIN-RXN: aspartate kinase;aspartokinase | ATP + L-aspartate -> ADP + L-aspartyl-4-phosphate | system | 2.7.2.4 | LCQ53_RS15995 or WP_006568555.1 | -
ASPARTATE-SEMIALDEHYDE-DEHYDROGENASE-RXN: aspartate semialdehyde dehydrogenase;aspartate-beta-semialdehyde dehydrogenase;aspartate-semialdehyde dehydrogenase | L-aspartate 4-semialdehyde + NADP+ + phosphate <-> L-aspartyl-4-phosphate + NADPH + H+ | system | 1.2.1.11 | asd | -

Genes: dapA, WP_039946856.1, dapF, WP_006567464.1, dapB, LCQ53_RS15995, WP_006568555.1, asd